Organism: Homo sapiens

## Associated metabolites
PC(DiMe(13,5)/20:4(6Z,8E,10E,14Z)-2OH(5S,12R)); PC(DiMe(13,5)/20:4(7E,9E,11Z,13E)-3OH(5S,6R,15S)); PC(DiMe(13,5)/20:4(8Z,11Z,14Z,17Z)-2OH(5S,6R)); PC(DiMe(13,5)/20:5(5Z,8Z,10E,14Z,17Z)-OH(12)); PC(DiMe(13,5)/20:5(5Z,8Z,11Z,14Z,16E)-OH(18)); PC(DiMe(13,5)/20:5(5Z,8Z,11Z,14Z,16E)-OH(18R)); PC(DiMe(13,5)/20:5(6E,8Z,11Z,14Z,17Z)-OH(5)); PC(DiMe(13,5)/20:5(7Z,9Z,11E,13E,17Z)-3OH(5,6,15)); PC(DiMe(13,5)/22:5(4Z,7Z,10Z,13Z,19Z)-O(16,17)); PC(DiMe(13,5)/22:6(4Z,7Z,10Z,12E,16Z,19Z)-OH(14)); PC(DiMe(13,5)/22:6(4Z,7Z,10Z,13E,15E,19Z)-OH(17)); PC(DiMe(13,5)/22:6(4Z,7Z,11E,13Z,15E,19Z)-2OH(10S,17)); PC(DiMe(13,5)/22:6(4Z,8Z,10Z,13Z,16Z,19Z)-OH(7)); PC(DiMe(13,5)/22:6(5Z,7Z,10Z,13Z,16Z,19Z)-OH(4)); PC(DiMe(13,5)/22:6(5Z,8E,10Z,13Z,15E,19Z)-2OH(7S, 17S)); PC(DiMe(13,5)/5-iso PGF2VI); PC(DiMe(13,5)/6 keto-PGF1alpha); PC(DiMe(13,5)/DiMe(11,3)); PC(DiMe(13,5)/DiMe(11,5)); PC(DiMe(13,5)/DiMe(13,5)); PC(DiMe(13,5)/DiMe(9,3)); PC(DiMe(13,5)/DiMe(9,5)); PC(DiMe(13,5)/LTE4); PC(DiMe(13,5)/MonoMe(11,3)); PC(DiMe(13,5)/MonoMe(11,5)); PC(DiMe(13,5)/MonoMe(13,5)); PC(DiMe(13,5)/MonoMe(9,5)); PC(DiMe(13,5)/PGD1); PC(DiMe(13,5)/PGD2); PC(DiMe(13,5)/PGE1); PC(DiMe(13,5)/PGE2); PC(DiMe(13,5)/PGF1alpha); PC(DiMe(13,5)/PGF2alpha); PC(DiMe(13,5)/PGJ2); PC(DiMe(13,5)/TXB2); PC(DiMe(9,3)/18:1(12Z)-2OH(9,10)); PC(DiMe(9,3)/18:1(12Z)-O(9S,10R)); PC(DiMe(9,3)/18:1(9Z)-O(12,13)); PC(DiMe(9,3)/18:2(10E,12Z)+=O(9)); PC(DiMe(9,3)/18:2(9Z,11E)+=O(13)); PC(DiMe(9,3)/18:3(10,12,15)-OH(9)); PC(DiMe(9,3)/18:3(9,11,15)-OH(13)); PC(DiMe(9,3)/20:3(5Z,11Z,14Z)-O(8,9)); PC(DiMe(9,3)/20:3(5Z,8Z,11Z)-O(14R,15S)); PC(DiMe(9,3)/20:3(5Z,8Z,14Z)-O(11S,12R)); PC(DiMe(9,3)/20:3(6,8,11)-OH(5)); PC(DiMe(9,3)/20:3(8Z,11Z,14Z)-2OH(5,6)); PC(DiMe(9,3)/20:3(8Z,11Z,14Z)-O(5,6)); PC(DiMe(9,3)/20:4(5E,8Z,12Z,14Z)-OH(11R)); PC(DiMe(9,3)/20:4(5Z,7E,11Z,14Z)-OH(9)); PC(DiMe(9,3)/20:4(5Z,8Z,10E,14Z)-OH(12S)); PC(DiMe(9,3)/20:4(5Z,8Z,11Z,13E)+=O(15)); PC(DiMe(9,3)/20:4(5Z,8Z,11Z,13E)-OH(15S)); PC(DiMe(9,3)/20:4(5Z,8Z,11Z,14Z)-OH(16R)); PC(DiMe(9,3)/20:4(5Z,8Z,11Z,14Z)-OH(17)); PC(DiMe(9,3)/20:4(5Z,8Z,11Z,14Z)-OH(18R)); PC(DiMe(9,3)/20:4(5Z,8Z,11Z,14Z)-OH(19S)); PC(DiMe(9,3)/20:4(5Z,8Z,11Z,14Z)-OH(20)); PC(DiMe(9,3)/20:4(6E,8Z,11Z,13E)-2OH(5S,15S)); PC(DiMe(9,3)/20:4(6E,8Z,11Z,14Z)+=O(5)); PC(DiMe(9,3)/20:4(6E,8Z,11Z,14Z)-OH(5S)); PC(DiMe(9,3)/20:4(6Z,8E,10E,14Z)-2OH(5S,12R)); PC(DiMe(9,3)/20:4(7E,9E,11Z,13E)-3OH(5S,6R,15S)); PC(DiMe(9,3)/20:4(8Z,11Z,14Z,17Z)-2OH(5S,6R)); PC(DiMe(9,3)/20:5(5Z,8Z,10E,14Z,17Z)-OH(12)); PC(DiMe(9,3)/20:5(5Z,8Z,11Z,14Z,16E)-OH(18)); PC(DiMe(9,3)/20:5(5Z,8Z,11Z,14Z,16E)-OH(18R)); PC(DiMe(9,3)/20:5(6E,8Z,11Z,14Z,17Z)-OH(5)); PC(DiMe(9,3)/20:5(7Z,9Z,11E,13E,17Z)-3OH(5,6,15)); PC(DiMe(9,3)/22:5(4Z,7Z,10Z,13Z,19Z)-O(16,17)); PC(DiMe(9,3)/22:6(4Z,7Z,10Z,12E,16Z,19Z)-OH(14)); PC(DiMe(9,3)/22:6(4Z,7Z,10Z,13E,15E,19Z)-OH(17)); PC(DiMe(9,3)/22:6(4Z,7Z,11E,13Z,15E,19Z)-2OH(10S,17)); PC(DiMe(9,3)/22:6(4Z,8Z,10Z,13Z,16Z,19Z)-OH(7)); PC(DiMe(9,3)/22:6(5Z,7Z,10Z,13Z,16Z,19Z)-OH(4)); PC(DiMe(9,3)/22:6(5Z,8E,10Z,13Z,15E,19Z)-2OH(7S, 17S)); PC(DiMe(9,3)/5-iso PGF2VI); PC(DiMe(9,3)/6 keto-PGF1alpha); PC(DiMe(9,3)/DiMe(11,3)); PC(DiMe(9,3)/DiMe(11,5)); PC(DiMe(9,3)/DiMe(13,5)); PC(DiMe(9,3)/DiMe(9,3)); PC(DiMe(9,3)/DiMe(9,5)); PC(DiMe(9,3)/LTE4); PC(DiMe(9,3)/MonoMe(11,3)); PC(DiMe(9,3)/MonoMe(11,5)); PC(DiMe(9,3)/MonoMe(13,5)); PC(DiMe(9,3)/MonoMe(9,5)); PC(DiMe(9,3)/PGD1); PC(DiMe(9,3)/PGD2); PC(DiMe(9,3)/PGE1); PC(DiMe(9,3)/PGE2); PC(DiMe(9,3)/PGF1alpha); PC(DiMe(9,3)/PGF2alpha); PC(DiMe(9,3)/PGJ2); PC(DiMe(9,3)/TXB2); PC(DiMe(9,5)/18:1(12Z)-2OH(9,10)); PC(DiMe(9,5)/18:1(12Z)-O(9S,10R)); PC(DiMe(9,5)/18:1(9Z)-O(12,13)); PC(DiMe(9,5)/18:2(10E,12Z)+=O(9)); PC(DiMe(9,5)/18:2(9Z,11E)+=O(13)); PC(DiMe(9,5)/18:3(10,12,15)-OH(9)); PC(DiMe(9,5)/18:3(9,11,15)-OH(13)); PC(DiMe(9,5)/20:3(5Z,11Z,14Z)-O(8,9)); PC(DiMe(9,5)/20:3(5Z,8Z,11Z)-O(14R,15S)); PC(DiMe(9,5)/20:3(5Z,8Z,14Z)-O(11S,12R)); PC(DiMe(9,5)/20:3(6,8,11)-OH(5)); PC(DiMe(9,5)/20:3(8Z,11Z,14Z)-2OH(5,6)); PC(DiMe(9,5)/20:3(8Z,11Z,14Z)-O(5,6)); PC(DiMe(9,5)/20:4(5E,8Z,12Z,14Z)-OH(11R)); PC(DiMe(9,5)/20:4(5Z,7E,11Z,14Z)-OH(9)); PC(DiMe(9,5)/20:4(5Z,8Z,10E,14Z)-OH(12S)); PC(DiMe(9,5)/20:4(5Z,8Z,11Z,13E)+=O(15)); PC(DiMe(9,5)/20:4(5Z,8Z,11Z,13E)-OH(15S)); PC(DiMe(9,5)/20:4(5Z,8Z,11Z,14Z)-OH(16R)); PC(DiMe(9,5)/20:4(5Z,8Z,11Z,14Z)-OH(17)); PC(DiMe(9,5)/20:4(5Z,8Z,11Z,14Z)-OH(18R)); PC(DiMe(9,5)/20:4(5Z,8Z,11Z,14Z)-OH(19S)); PC(DiMe(9,5)/20:4(5Z,8Z,11Z,14Z)-OH(20)); PC(DiMe(9,5)/20:4(6E,8Z,11Z,13E)-2OH(5S,15S)); PC(DiMe(9,5)/20:4(6E,8Z,11Z,14Z)+=O(5)); PC(DiMe(9,5)/20:4(6E,8Z,11Z,14Z)-OH(5S)); PC(DiMe(9,5)/20:4(6Z,8E,10E,14Z)-2OH(5S,12R)); PC(DiMe(9,5)/20:4(7E,9E,11Z,13E)-3OH(5S,6R,15S)); PC(DiMe(9,5)/20:4(8Z,11Z,14Z,17Z)-2OH(5S,6R)); PC(DiMe(9,5)/20:5(5Z,8Z,10E,14Z,17Z)-OH(12)); PC(DiMe(9,5)/20:5(5Z,8Z,11Z,14Z,16E)-OH(18)); PC(DiMe(9,5)/20:5(5Z,8Z,11Z,14Z,16E)-OH(18R)); PC(DiMe(9,5)/20:5(6E,8Z,11Z,14Z,17Z)-OH(5)); PC(DiMe(9,5)/20:5(7Z,9Z,11E,13E,17Z)-3OH(5,6,15)); PC(DiMe(9,5)/22:5(4Z,7Z,10Z,13Z,19Z)-O(16,17)); PC(DiMe(9,5)/22:6(4Z,7Z,10Z,12E,16Z,19Z)-OH(14)); PC(DiMe(9,5)/22:6(4Z,7Z,10Z,13E,15E,19Z)-OH(17)); PC(DiMe(9,5)/22:6(4Z,7Z,11E,13Z,15E,19Z)-2OH(10S,17)); PC(DiMe(9,5)/22:6(4Z,8Z,10Z,13Z,16Z,19Z)-OH(7)); PC(DiMe(9,5)/22:6(5Z,7Z,10Z,13Z,16Z,19Z)-OH(4)); PC(DiMe(9,5)/22:6(5Z,8E,10Z,13Z,15E,19Z)-2OH(7S, 17S)); PC(DiMe(9,5)/5-iso PGF2VI); PC(DiMe(9,5)/6 keto-PGF1alpha); PC(DiMe(9,5)/DiMe(11,3)); PC(DiMe(9,5)/DiMe(11,5)); PC(DiMe(9,5)/DiMe(13,5)); PC(DiMe(9,5)/DiMe(9,3)); PC(DiMe(9,5)/DiMe(9,5)); PC(DiMe(9,5)/LTE4); PC(DiMe(9,5)/MonoMe(11,3)); PC(DiMe(9,5)/MonoMe(11,5)); PC(DiMe(9,5)/MonoMe(13,5)); PC(DiMe(9,5)/MonoMe(9,5)); PC(DiMe(9,5)/PGD1); PC(DiMe(9,5)/PGD2); PC(DiMe(9,5)/PGE1); PC(DiMe(9,5)/PGE2); PC(DiMe(9,5)/PGF1alpha); PC(DiMe(9,5)/PGF2alpha); PC(DiMe(9,5)/PGJ2); PC(DiMe(9,5)/TXB2); PC(LTE4/14:0); PC(LTE4/14:1(9Z)); PC(LTE4/15:0); PC(LTE4/16:0); PC(LTE4/16:1(9Z)); PC(LTE4/17:0); PC(LTE4/18:0); PC(LTE4/18:1(11Z)); PC(LTE4/18:1(9Z)); PC(LTE4/18:2(9Z,12Z)); PC(LTE4/18:3(6Z,9Z,12Z)); PC(LTE4/18:3(9Z,12Z,15Z)); PC(LTE4/18:4(6Z,9Z,12Z,15Z)); PC(LTE4/20:0); PC(LTE4/20:1(11Z)); PC(LTE4/20:2(11Z,14Z)); PC(LTE4/20:3(5Z,8Z,11Z)); PC(LTE4/20:3(8Z,11Z,14Z)); PC(LTE4/20:4(5Z,8Z,11Z,14Z)); PC(LTE4/20:4(8Z,11Z,14Z,17Z)); PC(LTE4/20:5(5Z,8Z,11Z,14Z,17Z)); PC(LTE4/22:0); PC(LTE4/22:1(13Z)); PC(LTE4/22:2(13Z,16Z)); PC(LTE4/22:3(10Z,13Z,16Z)); PC(LTE4/22:4(7Z,10Z,13Z,16Z)); PC(LTE4/22:5(4Z,7Z,10Z,13Z,16Z)); PC(LTE4/22:5(7Z,10Z,13Z,16Z,19Z)); PC(LTE4/22:6(4Z,7Z,10Z,13Z,16Z,19Z)); PC(LTE4/24:0); PC(LTE4/24:1(15Z)); PC(LTE4/2:0); PC(LTE4/DiMe(11,3)); PC(LTE4/DiMe(11,5)); PC(LTE4/DiMe(13,5)); PC(LTE4/DiMe(9,3)); PC(LTE4/DiMe(9,5)); PC(LTE4/P-16:0); PC(LTE4/P-18:0); PC(LTE4/P-18:1(11Z)); PC(LTE4/P-18:1(9Z)); PC(MonoMe(11,3)/DiMe(11,3)); PC(MonoMe(11,3)/DiMe(11,5)); PC(MonoMe(11,3)/DiMe(13,5)); PC(MonoMe(11,3)/DiMe(9,3)); PC(MonoMe(11,3)/DiMe(9,5)); PC(MonoMe(11,3)/MonoMe(11,3)); PC(MonoMe(11,3)/MonoMe(11,5)); PC(MonoMe(11,3)/MonoMe(13,5)); PC(MonoMe(11,3)/MonoMe(9,5)); PC(MonoMe(11,5)/DiMe(11,3)); PC(MonoMe(11,5)/DiMe(11,5)); PC(MonoMe(11,5)/DiMe(13,5)); PC(MonoMe(11,5)/DiMe(9,3)); PC(MonoMe(11,5)/DiMe(9,5)); PC(MonoMe(11,5)/MonoMe(11,3)); PC(MonoMe(11,5)/MonoMe(11,5)); PC(MonoMe(11,5)/MonoMe(13,5)); PC(MonoMe(11,5)/MonoMe(9,5)); PC(MonoMe(13,5)/DiMe(11,3)); PC(MonoMe(13,5)/DiMe(11,5)); PC(MonoMe(13,5)/DiMe(13,5)); PC(MonoMe(13,5)/DiMe(9,3)); PC(MonoMe(13,5)/DiMe(9,5)); PC(MonoMe(13,5)/MonoMe(11,3)); PC(MonoMe(13,5)/MonoMe(11,5)); PC(MonoMe(13,5)/MonoMe(13,5)); PC(MonoMe(13,5)/MonoMe(9,5)); PC(MonoMe(9,5)/DiMe(11,3)); PC(MonoMe(9,5)/DiMe(11,5)); PC(MonoMe(9,5)/DiMe(13,5)); PC(MonoMe(9,5)/DiMe(9,3)); PC(MonoMe(9,5)/DiMe(9,5)); PC(MonoMe(9,5)/MonoMe(11,3)); PC(MonoMe(9,5)/MonoMe(11,5)); PC(MonoMe(9,5)/MonoMe(13,5)); PC(MonoMe(9,5)/MonoMe(9,5)); PC(O-16:0/20:3(8Z,11Z,14Z)); PC(O-16:0/20:5(5Z,8Z,11Z,14Z,17Z)); PC(P-16:0/18:1(12Z)-2OH(9,10)); PC(P-16:0/18:1(12Z)-O(9S,10R)); PC(P-16:0/18:1(9Z)-O(12,13)); PC(P-16:0/18:2(10E,12Z)+=O(9)); PC(P-16:0/18:2(9Z,11E)+=O(13)); PC(P-16:0/18:3(10,12,15)-OH(9)); PC(P-16:0/18:3(9,11,15)-OH(13)); PC(P-16:0/20:3(5Z,11Z,14Z)-O(8,9)); PC(P-16:0/20:3(5Z,8Z,11Z)-O(14R,15S)); PC(P-16:0/20:3(5Z,8Z,14Z)-O(11S,12R)); PC(P-16:0/20:3(6,8,11)-OH(5)); PC(P-16:0/20:3(8Z,11Z,14Z)-2OH(5,6)); PC(P-16:0/20:3(8Z,11Z,14Z)-O(5,6)); PC(P-16:0/20:4(5E,8Z,12Z,14Z)-OH(11R)); PC(P-16:0/20:4(5Z,7E,11Z,14Z)-OH(9)); PC(P-16:0/20:4(5Z,8Z,10E,14Z)-OH(12S)); PC(P-16:0/20:4(5Z,8Z,11Z,13E)+=O(15)); PC(P-16:0/20:4(5Z,8Z,11Z,13E)-OH(15S)); PC(P-16:0/20:4(5Z,8Z,11Z,14Z)-OH(16R)); PC(P-16:0/20:4(5Z,8Z,11Z,14Z)-OH(17)); PC(P-16:0/20:4(5Z,8Z,11Z,14Z)-OH(18R)); PC(P-16:0/20:4(5Z,8Z,11Z,14Z)-OH(19S)); PC(P-16:0/20:4(5Z,8Z,11Z,14Z)-OH(20)); PC(P-16:0/20:4(6E,8Z,11Z,13E)-2OH(5S,15S)); PC(P-16:0/20:4(6E,8Z,11Z,14Z)+=O(5)); PC(P-16:0/20:4(6E,8Z,11Z,14Z)-OH(5S)); PC(P-16:0/20:4(6Z,8E,10E,14Z)-2OH(5S,12R)); PC(P-16:0/20:4(7E,9E,11Z,13E)-3OH(5S,6R,15S)); PC(P-16:0/20:4(8Z,11Z,14Z,17Z)-2OH(5S,6R)); PC(P-16:0/20:5(5Z,8Z,10E,14Z,17Z)-OH(12)); PC(P-16:0/20:5(5Z,8Z,11Z,14Z,16E)-OH(18)); PC(P-16:0/20:5(5Z,8Z,11Z,14Z,16E)-OH(18R)); PC(P-16:0/20:5(6E,8Z,11Z,14Z,17Z)-OH(5)); PC(P-16:0/20:5(7Z,9Z,11E,13E,17Z)-3OH(5,6,15)); PC(P-16:0/22:5(4Z,7Z,10Z,13Z,19Z)-O(16,17)); PC(P-16:0/22:6(4Z,7Z,10Z,12E,16Z,19Z)-OH(14)); PC(P-16:0/22:6(4Z,7Z,10Z,13E,15E,19Z)-OH(17)); PC(P-16:0/22:6(4Z,7Z,11E,13Z,15E,19Z)-2OH(10S,17)); PC(P-16:0/22:6(4Z,8Z,10Z,13Z,16Z,19Z)-OH(7)); PC(P-16:0/22:6(5Z,7Z,10Z,13Z,16Z,19Z)-OH(4)); PC(P-16:0/22:6(5Z,8E,10Z,13Z,15E,19Z)-2OH(7S, 17S)); PC(P-16:0/5-iso PGF2VI); PC(P-16:0/6 keto-PGF1alpha); PC(P-16:0/LTE4); PC(P-16:0/PGD1); PC(P-16:0/PGD2); PC(P-16:0/PGE1); PC(P-16:0/PGE2); PC(P-16:0/PGF1alpha); PC(P-16:0/PGF2alpha); PC(P-16:0/PGJ2); PC(P-16:0/TXB2); PC(P-18:0/18:1(12Z)-2OH(9,10)); PC(P-18:0/18:1(12Z)-O(9S,10R)); PC(P-18:0/18:1(9Z)-O(12,13)); PC(P-18:0/18:2(10E,12Z)+=O(9)); PC(P-18:0/18:2(9Z,11E)+=O(13)); PC(P-18:0/18:3(10,12,15)-OH(9)); PC(P-18:0/18:3(9,11,15)-OH(13)); PC(P-18:0/20:3(5Z,11Z,14Z)-O(8,9)); PC(P-18:0/20:3(5Z,8Z,11Z)-O(14R,15S)); PC(P-18:0/20:3(5Z,8Z,14Z)-O(11S,12R)); PC(P-18:0/20:3(6,8,11)-OH(5)); PC(P-18:0/20:3(8Z,11Z,14Z)-2OH(5,6)); PC(P-18:0/20:3(8Z,11Z,14Z)-O(5,6)); PC(P-18:0/20:4(5E,8Z,12Z,14Z)-OH(11R)); PC(P-18:0/20:4(5Z,7E,11Z,14Z)-OH(9)); PC(P-18:0/20:4(5Z,8Z,10E,14Z)-OH(12S)); PC(P-18:0/20:4(5Z,8Z,11Z,13E)+=O(15)); PC(P-18:0/20:4(5Z,8Z,11Z,13E)-OH(15S)); PC(P-18:0/20:4(5Z,8Z,11Z,14Z)-OH(16R)); PC(P-18:0/20:4(5Z,8Z,11Z,14Z)-OH(17)); PC(P-18:0/20:4(5Z,8Z,11Z,14Z)-OH(18R)); PC(P-18:0/20:4(5Z,8Z,11Z,14Z)-OH(19S)); PC(P-18:0/20:4(5Z,8Z,11Z,14Z)-OH(20)); PC(P-18:0/20:4(6E,8Z,11Z,13E)-2OH(5S,15S)); PC(P-18:0/20:4(6E,8Z,11Z,14Z)+=O(5)); PC(P-18:0/20:4(6E,8Z,11Z,14Z)-OH(5S)); PC(P-18:0/20:4(6Z,8E,10E,14Z)-2OH(5S,12R)); PC(P-18:0/20:4(7E,9E,11Z,13E)-3OH(5S,6R,15S)); PC(P-18:0/20:4(8Z,11Z,14Z,17Z)-2OH(5S,6R)); PC(P-18:0/20:5(5Z,8Z,10E,14Z,17Z)-OH(12)); PC(P-18:0/20:5(5Z,8Z,11Z,14Z,16E)-OH(18)); PC(P-18:0/20:5(5Z,8Z,11Z,14Z,16E)-OH(18R)); PC(P-18:0/20:5(6E,8Z,11Z,14Z,17Z)-OH(5)); PC(P-18:0/20:5(7Z,9Z,11E,13E,17Z)-3OH(5,6,15)); PC(P-18:0/22:5(4Z,7Z,10Z,13Z,19Z)-O(16,17)); PC(P-18:0/22:6(4Z,7Z,10Z,12E,16Z,19Z)-OH(14)); PC(P-18:0/22:6(4Z,7Z,10Z,13E,15E,19Z)-OH(17)); PC(P-18:0/22:6(4Z,7Z,11E,13Z,15E,19Z)-2OH(10S,17)); PC(P-18:0/22:6(4Z,8Z,10Z,13Z,16Z,19Z)-OH(7)); PC(P-18:0/22:6(5Z,7Z,10Z,13Z,16Z,19Z)-OH(4)); PC(P-18:0/22:6(5Z,8E,10Z,13Z,15E,19Z)-2OH(7S, 17S)); PC(P-18:0/5-iso PGF2VI); PC(P-18:0/6 keto-PGF1alpha); PC(P-18:0/LTE4); PC(P-18:0/PGD1); PC(P-18:0/PGD2); PC(P-18:0/PGE1); PC(P-18:0/PGE2); PC(P-18:0/PGF1alpha); PC(P-18:0/PGF2alpha); PC(P-18:0/PGJ2); PC(P-18:0/TXB2); PC(P-18:1(11Z)/18:1(12Z)-2OH(9,10)); PC(P-18:1(11Z)/18:1(12Z)-O(9S,10R)); PC(P-18:1(11Z)/18:1(9Z)-O(12,13)); PC(P-18:1(11Z)/18:2(10E,12Z)+=O(9)); PC(P-18:1(11Z)/18:2(9Z,11E)+=O(13)); PC(P-18:1(11Z)/18:3(10,12,15)-OH(9)); PC(P-18:1(11Z)/18:3(9,11,15)-OH(13)); PC(P-18:1(11Z)/20:3(5Z,11Z,14Z)-O(8,9)); PC(P-18:1(11Z)/20:3(5Z,8Z,11Z)-O(14R,15S)); PC(P-18:1(11Z)/20:3(5Z,8Z,14Z)-O(11S,12R)); PC(P-18:1(11Z)/20:3(6,8,11)-OH(5)); PC(P-18:1(11Z)/20:3(8Z,11Z,14Z)-2OH(5,6)); PC(P-18:1(11Z)/20:3(8Z,11Z,14Z)-O(5,6)); PC(P-18:1(11Z)/20:4(5E,8Z,12Z,14Z)-OH(11R)); PC(P-18:1(11Z)/20:4(5Z,7E,11Z,14Z)-OH(9)); PC(P-18:1(11Z)/20:4(5Z,8Z,10E,14Z)-OH(12S)); PC(P-18:1(11Z)/20:4(5Z,8Z,11Z,13E)+=O(15)); PC(P-18:1(11Z)/20:4(5Z,8Z,11Z,13E)-OH(15S)); PC(P-18:1(11Z)/20:4(5Z,8Z,11Z,14Z)-OH(16R)); PC(P-18:1(11Z)/20:4(5Z,8Z,11Z,14Z)-OH(17)); PC(P-18:1(11Z)/20:4(5Z,8Z,11Z,14Z)-OH(18R)); PC(P-18:1(11Z)/20:4(5Z,8Z,11Z,14Z)-OH(19S)); PC(P-18:1(11Z)/20:4(5Z,8Z,11Z,14Z)-OH(20)); PC(P-18:1(11Z)/20:4(6E,8Z,11Z,13E)-2OH(5S,15S)); PC(P-18:1(11Z)/20:4(6E,8Z,11Z,14Z)+=O(5)); PC(P-18:1(11Z)/20:4(6E,8Z,11Z,14Z)-OH(5S)); PC(P-18:1(11Z)/20:4(6Z,8E,10E,14Z)-2OH(5S,12R)); PC(P-18:1(11Z)/20:4(7E,9E,11Z,13E)-3OH(5S,6R,15S)); PC(P-18:1(11Z)/20:4(8Z,11Z,14Z,17Z)-2OH(5S,6R)); PC(P-18:1(11Z)/20:5(5Z,8Z,10E,14Z,17Z)-OH(12)); PC(P-18:1(11Z)/20:5(5Z,8Z,11Z,14Z,16E)-OH(18)); PC(P-18:1(11Z)/20:5(5Z,8Z,11Z,14Z,16E)-OH(18R)); PC(P-18:1(11Z)/20:5(6E,8Z,11Z,14Z,17Z)-OH(5)); PC(P-18:1(11Z)/20:5(7Z,9Z,11E,13E,17Z)-3OH(5,6,15)); PC(P-18:1(11Z)/22:5(4Z,7Z,10Z,13Z,19Z)-O(16,17)); PC(P-18:1(11Z)/22:6(4Z,7Z,10Z,12E,16Z,19Z)-OH(14)); PC(P-18:1(11Z)/22:6(4Z,7Z,10Z,13E,15E,19Z)-OH(17)); PC(P-18:1(11Z)/22:6(4Z,7Z,11E,13Z,15E,19Z)-2OH(10S,17)); PC(P-18:1(11Z)/22:6(4Z,8Z,10Z,13Z,16Z,19Z)-OH(7)); PC(P-18:1(11Z)/22:6(5Z,7Z,10Z,13Z,16Z,19Z)-OH(4)); PC(P-18:1(11Z)/22:6(5Z,8E,10Z,13Z,15E,19Z)-2OH(7S, 17S)); PC(P-18:1(11Z)/5-iso PGF2VI); PC(P-18:1(11Z)/6 keto-PGF1alpha); PC(P-18:1(11Z)/LTE4); PC(P-18:1(11Z)/PGD1); PC(P-18:1(11Z)/PGD2); PC(P-18:1(11Z)/PGE1); PC(P-18:1(11Z)/PGE2); PC(P-18:1(11Z)/PGF1alpha); PC(P-18:1(11Z)/PGF2alpha); PC(P-18:1(11Z)/PGJ2); PC(P-18:1(11Z)/TXB2); PC(P-18:1(9Z)/18:1(12Z)-2OH(9,10)); PC(P-18:1(9Z)/18:1(12Z)-O(9S,10R)); PC(P-18:1(9Z)/18:1(9Z)-O(12,13)); PC(P-18:1(9Z)/18:2(10E,12Z)+=O(9)); PC(P-18:1(9Z)/18:2(9Z,11E)+=O(13)); PC(P-18:1(9Z)/18:3(10,12,15)-OH(9)); PC(P-18:1(9Z)/18:3(9,11,15)-OH(13)); PC(P-18:1(9Z)/20:3(5Z,11Z,14Z)-O(8,9)); PC(P-18:1(9Z)/20:3(5Z,8Z,11Z)-O(14R,15S)); PC(P-18:1(9Z)/20:3(5Z,8Z,14Z)-O(11S,12R)); PC(P-18:1(9Z)/20:3(6,8,11)-OH(5)); PC(P-18:1(9Z)/20:3(8Z,11Z,14Z)-2OH(5,6)); PC(P-18:1(9Z)/20:3(8Z,11Z,14Z)-O(5,6)); PC(P-18:1(9Z)/20:4(5E,8Z,12Z,14Z)-OH(11R)); PC(P-18:1(9Z)/20:4(5Z,7E,11Z,14Z)-OH(9)); PC(P-18:1(9Z)/20:4(5Z,8Z,10E,14Z)-OH(12S)); PC(P-18:1(9Z)/20:4(5Z,8Z,11Z,13E)+=O(15)); PC(P-18:1(9Z)/20:4(5Z,8Z,11Z,13E)-OH(15S)); PC(P-18:1(9Z)/20:4(5Z,8Z,11Z,14Z)-OH(16R)); PC(P-18:1(9Z)/20:4(5Z,8Z,11Z,14Z)-OH(17)); PC(P-18:1(9Z)/20:4(5Z,8Z,11Z,14Z)-OH(18R)); PC(P-18:1(9Z)/20:4(5Z,8Z,11Z,14Z)-OH(19S)); PC(P-18:1(9Z)/20:4(5Z,8Z,11Z,14Z)-OH(20)); PC(P-18:1(9Z)/20:4(6E,8Z,11Z,13E)-2OH(5S,15S)); PC(P-18:1(9Z)/20:4(6E,8Z,11Z,14Z)+=O(5)); PC(P-18:1(9Z)/20:4(6E,8Z,11Z,14Z)-OH(5S)); PC(P-18:1(9Z)/20:4(6Z,8E,10E,14Z)-2OH(5S,12R)); PC(P-18:1(9Z)/20:4(7E,9E,11Z,13E)-3OH(5S,6R,15S)); PC(P-18:1(9Z)/20:4(8Z,11Z,14Z,17Z)-2OH(5S,6R)); PC(P-18:1(9Z)/20:5(5Z,8Z,10E,14Z,17Z)-OH(12)); PC(P-18:1(9Z)/20:5(5Z,8Z,11Z,14Z,16E)-OH(18)); PC(P-18:1(9Z)/20:5(5Z,8Z,11Z,14Z,16E)-OH(18R)); PC(P-18:1(9Z)/20:5(6E,8Z,11Z,14Z,17Z)-OH(5)); PC(P-18:1(9Z)/20:5(7Z,9Z,11E,13E,17Z)-3OH(5,6,15)); PC(P-18:1(9Z)/22:5(4Z,7Z,10Z,13Z,19Z)-O(16,17)); PC(P-18:1(9Z)/22:6(4Z,7Z,10Z,12E,16Z,19Z)-OH(14)); PC(P-18:1(9Z)/22:6(4Z,7Z,10Z,13E,15E,19Z)-OH(17)); PC(P-18:1(9Z)/22:6(4Z,7Z,11E,13Z,15E,19Z)-2OH(10S,17)); PC(P-18:1(9Z)/22:6(4Z,8Z,10Z,13Z,16Z,19Z)-OH(7)); PC(P-18:1(9Z)/22:6(5Z,7Z,10Z,13Z,16Z,19Z)-OH(4)); PC(P-18:1(9Z)/22:6(5Z,8E,10Z,13Z,15E,19Z)-2OH(7S, 17S)); PC(P-18:1(9Z)/5-iso PGF2VI); PC(P-18:1(9Z)/6 keto-PGF1alpha); PC(P-18:1(9Z)/LTE4); PC(P-18:1(9Z)/PGD1); PC(P-18:1(9Z)/PGD2); PC(P-18:1(9Z)/PGE1); PC(P-18:1(9Z)/PGE2); PC(P-18:1(9Z)/PGF1alpha); PC(P-18:1(9Z)/PGF2alpha); PC(P-18:1(9Z)/PGJ2); PC(P-18:1(9Z)/TXB2); PC(PGD1/14:0); PC(PGD1/14:1(9Z)); PC(PGD1/16:0); PC(PGD1/16:1(9Z)); PC(PGD1/17:0); PC(PGD1/18:0); PC(PGD1/18:1(11Z)); PC(PGD1/18:1(9Z)); PC(PGD1/18:2(9Z,12Z)); PC(PGD1/18:3(6Z,9Z,12Z)); PC(PGD1/18:3(9Z,12Z,15Z)); PC(PGD1/18:4(6Z,9Z,12Z,15Z)); PC(PGD1/20:0); PC(PGD1/20:1(11Z)); PC(PGD1/20:2(11Z,14Z)); PC(PGD1/20:3(5Z,8Z,11Z)); PC(PGD1/20:3(8Z,11Z,14Z)); PC(PGD1/20:4(5Z,8Z,11Z,14Z)); PC(PGD1/20:4(8Z,11Z,14Z,17Z)); PC(PGD1/20:5(5Z,8Z,11Z,14Z,17Z)); PC(PGD1/22:0); PC(PGD1/22:1(13Z)); PC(PGD1/22:2(13Z,16Z)); PC(PGD1/22:3(10Z,13Z,16Z)); PC(PGD1/22:4(7Z,10Z,13Z,16Z)); PC(PGD1/22:5(4Z,7Z,10Z,13Z,16Z)); PC(PGD1/22:5(7Z,10Z,13Z,16Z,19Z)); PC(PGD1/22:6(4Z,7Z,10Z,13Z,16Z,19Z)); PC(PGD1/24:0); PC(PGD1/24:1(15Z)); PC(PGD1/2:0); PC(PGD1/DiMe(11,3)); PC(PGD1/DiMe(11,5)); PC(PGD1/DiMe(13,5)); PC(PGD1/DiMe(9,3)); PC(PGD1/DiMe(9,5)); PC(PGD1/P-16:0); PC(PGD1/P-18:0); PC(PGD1/P-18:1(11Z)); PC(PGD1/P-18:1(9Z)); PC(PGD2/14:0); PC(PGD2/14:1(9Z)); PC(PGD2/15:0); PC(PGD2/16:0); PC(PGD2/16:1(9Z)); PC(PGD2/17:0); PC(PGD2/18:0); PC(PGD2/18:1(11Z)); PC(PGD2/18:1(9Z)); PC(PGD2/18:2(9Z,12Z)); PC(PGD2/18:3(6Z,9Z,12Z)); PC(PGD2/18:3(9Z,12Z,15Z)); PC(PGD2/18:4(6Z,9Z,12Z,15Z)); PC(PGD2/20:0); PC(PGD2/20:1(11Z)); PC(PGD2/20:2(11Z,14Z)); PC(PGD2/20:3(5Z,8Z,11Z)); PC(PGD2/20:3(8Z,11Z,14Z)); PC(PGD2/20:4(5Z,8Z,11Z,14Z)); PC(PGD2/20:4(8Z,11Z,14Z,17Z)); PC(PGD2/20:5(5Z,8Z,11Z,14Z,17Z)); PC(PGD2/22:0); PC(PGD2/22:1(13Z)); PC(PGD2/22:2(13Z,16Z)); PC(PGD2/22:3(10Z,13Z,16Z)); PC(PGD2/22:4(7Z,10Z,13Z,16Z)); PC(PGD2/22:5(4Z,7Z,10Z,13Z,16Z)); PC(PGD2/22:5(7Z,10Z,13Z,16Z,19Z)); PC(PGD2/22:6(4Z,7Z,10Z,13Z,16Z,19Z)); PC(PGD2/24:0); PC(PGD2/24:1(15Z)); PC(PGD2/2:0); PC(PGD2/DiMe(11,3)); PC(PGD2/DiMe(11,5)); PC(PGD2/DiMe(13,5)); PC(PGD2/DiMe(9,3)); PC(PGD2/DiMe(9,5)); PC(PGD2/P-16:0); PC(PGD2/P-18:0); PC(PGD2/P-18:1(11Z)); PC(PGD2/P-18:1(9Z)); PC(PGE1/14:0); PC(PGE1/14:1(9Z)); PC(PGE1/15:0); PC(PGE1/16:0); PC(PGE1/16:1(9Z)); PC(PGE1/17:0); PC(PGE1/18:0); PC(PGE1/18:1(11Z)); PC(PGE1/18:1(9Z)); PC(PGE1/18:2(9Z,12Z)); PC(PGE1/18:3(6Z,9Z,12Z)); PC(PGE1/18:3(9Z,12Z,15Z)); PC(PGE1/18:4(6Z,9Z,12Z,15Z)); PC(PGE1/20:0); PC(PGE1/20:1(11Z)); PC(PGE1/20:2(11Z,14Z)); PC(PGE1/20:3(5Z,8Z,11Z)); PC(PGE1/20:3(8Z,11Z,14Z)); PC(PGE1/20:4(5Z,8Z,11Z,14Z)); PC(PGE1/20:4(8Z,11Z,14Z,17Z)); PC(PGE1/20:5(5Z,8Z,11Z,14Z,17Z)); PC(PGE1/22:0); PC(PGE1/22:1(13Z)); PC(PGE1/22:2(13Z,16Z)); PC(PGE1/22:3(10Z,13Z,16Z)); PC(PGE1/22:4(7Z,10Z,13Z,16Z)); PC(PGE1/22:5(4Z,7Z,10Z,13Z,16Z)); PC(PGE1/22:5(7Z,10Z,13Z,16Z,19Z)); PC(PGE1/22:6(4Z,7Z,10Z,13Z,16Z,19Z)); PC(PGE1/24:0); PC(PGE1/24:1(15Z)); PC(PGE1/2:0); PC(PGE1/DiMe(11,3)); PC(PGE1/DiMe(11,5)); PC(PGE1/DiMe(13,5)); PC(PGE1/DiMe(9,3)); PC(PGE1/DiMe(9,5)); PC(PGE1/P-16:0); PC(PGE1/P-18:0); PC(PGE1/P-18:1(11Z)); PC(PGE1/P-18:1(9Z)); PC(PGE2/14:0); PC(PGE2/14:1(9Z)); PC(PGE2/15:0); PC(PGE2/16:0); PC(PGE2/16:1(9Z)); PC(PGE2/17:0); PC(PGE2/18:0); PC(PGE2/18:1(11Z)); PC(PGE2/18:1(9Z)); PC(PGE2/18:2(9Z,12Z)); PC(PGE2/18:3(6Z,9Z,12Z)); PC(PGE2/18:3(9Z,12Z,15Z)); PC(PGE2/18:4(6Z,9Z,12Z,15Z)); PC(PGE2/20:0); PC(PGE2/20:1(11Z)); PC(PGE2/20:2(11Z,14Z)); PC(PGE2/20:3(5Z,8Z,11Z)); PC(PGE2/20:3(8Z,11Z,14Z)); PC(PGE2/20:4(5Z,8Z,11Z,14Z)); PC(PGE2/20:4(8Z,11Z,14Z,17Z)); PC(PGE2/20:5(5Z,8Z,11Z,14Z,17Z)); PC(PGE2/22:0); PC(PGE2/22:1(13Z)); PC(PGE2/22:2(13Z,16Z)); PC(PGE2/22:3(10Z,13Z,16Z)); PC(PGE2/22:4(7Z,10Z,13Z,16Z)); PC(PGE2/22:5(4Z,7Z,10Z,13Z,16Z)); PC(PGE2/22:5(7Z,10Z,13Z,16Z,19Z)); PC(PGE2/22:6(4Z,7Z,10Z,13Z,16Z,19Z)); PC(PGE2/24:0); PC(PGE2/24:1(15Z)); PC(PGE2/2:0); PC(PGE2/DiMe(11,3)); PC(PGE2/DiMe(11,5)); PC(PGE2/DiMe(13,5)); PC(PGE2/DiMe(9,3)); PC(PGE2/DiMe(9,5)); PC(PGE2/P-16:0); PC(PGE2/P-18:0); PC(PGE2/P-18:1(11Z)); PC(PGE2/P-18:1(9Z)); PC(PGF1alpha/14:0); PC(PGF1alpha/14:1(9Z)); PC(PGF1alpha/15:0); PC(PGF1alpha/16:0); PC(PGF1alpha/16:1(9Z)); PC(PGF1alpha/17:0); PC(PGF1alpha/18:0); PC(PGF1alpha/18:1(11Z)); PC(PGF1alpha/18:1(9Z)); PC(PGF1alpha/18:2(9Z,12Z)); PC(PGF1alpha/18:3(6Z,9Z,12Z)); PC(PGF1alpha/18:3(9Z,12Z,15Z)); PC(PGF1alpha/18:4(6Z,9Z,12Z,15Z)); PC(PGF1alpha/20:0); PC(PGF1alpha/20:1(11Z)); PC(PGF1alpha/20:2(11Z,14Z)); PC(PGF1alpha/20:3(5Z,8Z,11Z)); PC(PGF1alpha/20:3(8Z,11Z,14Z)); PC(PGF1alpha/20:4(5Z,8Z,11Z,14Z)); PC(PGF1alpha/20:4(8Z,11Z,14Z,17Z)); PC(PGF1alpha/20:5(5Z,8Z,11Z,14Z,17Z)); PC(PGF1alpha/22:0); PC(PGF1alpha/22:1(13Z)); PC(PGF1alpha/22:2(13Z,16Z)); PC(PGF1alpha/22:3(10Z,13Z,16Z)); PC(PGF1alpha/22:4(7Z,10Z,13Z,16Z)); PC(PGF1alpha/22:5(4Z,7Z,10Z,13Z,16Z)); PC(PGF1alpha/22:5(7Z,10Z,13Z,16Z,19Z)); PC(PGF1alpha/22:6(4Z,7Z,10Z,13Z,16Z,19Z)); PC(PGF1alpha/24:0); PC(PGF1alpha/24:1(15Z)); PC(PGF1alpha/2:0); PC(PGF1alpha/DiMe(11,3)); PC(PGF1alpha/DiMe(11,5)); PC(PGF1alpha/DiMe(13,5)); PC(PGF1alpha/DiMe(9,3)); PC(PGF1alpha/DiMe(9,5)); PC(PGF1alpha/P-16:0); PC(PGF1alpha/P-18:0); PC(PGF1alpha/P-18:1(11Z)); PC(PGF1alpha/P-18:1(9Z)); PC(PGF2alpha/14:0); PC(PGF2alpha/14:1(9Z)); PC(PGF2alpha/15:0); PC(PGF2alpha/16:0); PC(PGF2alpha/16:1(9Z)); PC(PGF2alpha/17:0); PC(PGF2alpha/18:0); PC(PGF2alpha/18:1(11Z)); PC(PGF2alpha/18:1(9Z)); PC(PGF2alpha/18:2(9Z,12Z)); PC(PGF2alpha/18:3(6Z,9Z,12Z)); PC(PGF2alpha/18:3(9Z,12Z,15Z)); PC(PGF2alpha/18:4(6Z,9Z,12Z,15Z)); PC(PGF2alpha/20:0); PC(PGF2alpha/20:1(11Z)); PC(PGF2alpha/20:2(11Z,14Z)); PC(PGF2alpha/20:3(5Z,8Z,11Z)); PC(PGF2alpha/20:3(8Z,11Z,14Z)); PC(PGF2alpha/20:4(5Z,8Z,11Z,14Z)); PC(PGF2alpha/20:4(8Z,11Z,14Z,17Z)); PC(PGF2alpha/20:5(5Z,8Z,11Z,14Z,17Z)); PC(PGF2alpha/22:0); PC(PGF2alpha/22:1(13Z)); PC(PGF2alpha/22:2(13Z,16Z)); PC(PGF2alpha/22:3(10Z,13Z,16Z)); PC(PGF2alpha/22:4(7Z,10Z,13Z,16Z)); PC(PGF2alpha/22:5(4Z,7Z,10Z,13Z,16Z)); PC(PGF2alpha/22:5(7Z,10Z,13Z,16Z,19Z)); PC(PGF2alpha/22:6(4Z,7Z,10Z,13Z,16Z,19Z)); PC(PGF2alpha/24:0); PC(PGF2alpha/24:1(15Z)); PC(PGF2alpha/2:0); PC(PGF2alpha/DiMe(11,3)); PC(PGF2alpha/DiMe(11,5)); PC(PGF2alpha/DiMe(13,5)); PC(PGF2alpha/DiMe(9,3)); PC(PGF2alpha/DiMe(9,5)); PC(PGF2alpha/P-16:0); PC(PGF2alpha/P-18:0); PC(PGF2alpha/P-18:1(11Z)); PC(PGF2alpha/P-18:1(9Z)); PC(PGJ2/14:0); PC(PGJ2/14:1(9Z)); PC(PGJ2/15:0); PC(PGJ2/16:0); PC(PGJ2/16:1(9Z)); PC(PGJ2/17:0); PC(PGJ2/18:0); PC(PGJ2/18:1(11Z)); PC(PGJ2/18:1(9Z)); PC(PGJ2/18:2(9Z,12Z)); PC(PGJ2/18:3(6Z,9Z,12Z)); PC(PGJ2/18:3(9Z,12Z,15Z)); PC(PGJ2/18:4(6Z,9Z,12Z,15Z)); PC(PGJ2/20:0); PC(PGJ2/20:1(11Z)); PC(PGJ2/20:2(11Z,14Z)); PC(PGJ2/20:3(5Z,8Z,11Z)); PC(PGJ2/20:3(8Z,11Z,14Z)); PC(PGJ2/20:4(5Z,8Z,11Z,14Z)); PC(PGJ2/20:4(8Z,11Z,14Z,17Z)); PC(PGJ2/20:5(5Z,8Z,11Z,14Z,17Z)); PC(PGJ2/22:0); PC(PGJ2/22:1(13Z)); PC(PGJ2/22:2(13Z,16Z)); PC(PGJ2/22:3(10Z,13Z,16Z)); PC(PGJ2/22:4(7Z,10Z,13Z,16Z)); PC(PGJ2/22:5(4Z,7Z,10Z,13Z,16Z)); PC(PGJ2/22:5(7Z,10Z,13Z,16Z,19Z)); PC(PGJ2/22:6(4Z,7Z,10Z,13Z,16Z,19Z)); PC(PGJ2/24:0); PC(PGJ2/24:1(15Z)); PC(PGJ2/2:0); PC(PGJ2/DiMe(11,3)); PC(PGJ2/DiMe(11,5)); PC(PGJ2/DiMe(13,5)); PC(PGJ2/DiMe(9,3)); PC(PGJ2/DiMe(9,5)); PC(PGJ2/P-16:0); PC(PGJ2/P-18:0); PC(PGJ2/P-18:1(11Z)); PC(PGJ2/P-18:1(9Z)); PC(TXB2/14:0); PC(TXB2/14:1(9Z)); PC(TXB2/15:0); PC(TXB2/16:0); PC(TXB2/16:1(9Z)); PC(TXB2/17:0); PC(TXB2/18:0); PC(TXB2/18:1(11Z)); PC(TXB2/18:1(9Z)); PC(TXB2/18:2(9Z,12Z)); PC(TXB2/18:3(6Z,9Z,12Z)); PC(TXB2/18:3(9Z,12Z,15Z)); PC(TXB2/18:4(6Z,9Z,12Z,15Z)); PC(TXB2/20:0); PC(TXB2/20:1(11Z)); PC(TXB2/20:2(11Z,14Z)); PC(TXB2/20:3(5Z,8Z,11Z)); PC(TXB2/20:3(8Z,11Z,14Z)); PC(TXB2/20:4(5Z,8Z,11Z,14Z)); PC(TXB2/20:4(8Z,11Z,14Z,17Z)); PC(TXB2/20:5(5Z,8Z,11Z,14Z,17Z)); PC(TXB2/22:0); PC(TXB2/22:1(13Z)); PC(TXB2/22:2(13Z,16Z)); PC(TXB2/22:3(10Z,13Z,16Z)); PC(TXB2/22:4(7Z,10Z,13Z,16Z)); PC(TXB2/22:5(4Z,7Z,10Z,13Z,16Z)); PC(TXB2/22:5(7Z,10Z,13Z,16Z,19Z)); PC(TXB2/22:6(4Z,7Z,10Z,13Z,16Z,19Z)); PC(TXB2/24:0)

Protein: Probable phospholipid-transporting ATPase IB (gene ATP8A2, UniProt Q9NTI2, HMDBP01247, locus 13q12); also called ATPase class I type 8A member 2, ML-1 (part 11 of 22)